filtered-Reactions.tbl (DriesClose/Validation-PaRMMoSaHN): phosphatidylethanolamine biosynthesis I
Organism: an organism or community that the file does not name
17 reactions and 1 gene.

reaction | equation | compartment | EC | gene rule | PMID
Phsophatidyl-L-serine carboxy-lyase | H+ + ps_BS -> CO2 + Phosphatidylethanolamine | cytosol | 4.1.1.65 | BCPNCO_00195 | -
Phosphatidylserine decarboxylase (n-C12:0) | 2 H+ + phosphatidylserine didodecanoyl -> CO2 + phosphatidylethanolamine didodecanoyl | cytosol | 4.1.1.65 | BCPNCO_00195 | -
Phosphatidylserine decarboxylase (n-C14:0) | 2 H+ + phosphatidylserine ditetradecanoyl -> CO2 + phosphatidylethanolamine ditetradecanoyl | cytosol | 4.1.1.65 | BCPNCO_00195 | -
Phosphatidylserine decarboxylase (n-C14:1) | 2 H+ + phosphatidylserine ditetradec-7-enoyl -> CO2 + phosphatidylethanolamine ditetradec-7-enoyl | cytosol | 4.1.1.65 | BCPNCO_00195 | -
Phosphatidylserine decarboxylase (n-C16:0) | 2 H+ + phosphatidylserine dihexadecanoyl -> CO2 + phosphatidylethanolamine dihexadecanoyl | cytosol | 4.1.1.65 | BCPNCO_00195 | -
Phosphatidylserine decarboxylase (n-C16:1) | 2 H+ + phosphatidylserine dihexadec-9-enoyl -> CO2 + phosphatidylethanolamine dihexadec-9enoyl | cytosol | 4.1.1.65 | BCPNCO_00195 | -
Phosphatidylserine decarboxylase (n-C18:0) | 2 H+ + phosphatidylserine dioctadecanoyl -> CO2 + phosphatidylethanolamine dioctadecanoyl | cytosol | 4.1.1.65 | BCPNCO_00195 | -
Phosphatidylserine decarboxylase (n-C18:1) | 2 H+ + phosphatidylserine dioctadec-11-enoyl -> CO2 + phosphatidylethanolamine dioctadec-11-enoyl | cytosol | 4.1.1.65 | BCPNCO_00195 | -
Phosphatidylserine decarboxylase (Ecoli) | H+ + phosphatidylserine (Ecoli) -> CO2 + Phosphatidylethanolamine (Ecoli) | cytosol | 4.1.1.65 | BCPNCO_00195 | -
isoheptadecanoyl-phosphatidylserine decarboxylase | 2 H+ + Diisoheptadecanoylphosphatidylserine <-> CO2 + Diisoheptadecanoylphosphatidylethanolamine | cytosol | 4.1.1.65 | BCPNCO_00195 | -
anteisoheptadecanoyl-phosphatidylserine decarboxylase | 2 H+ + Dianteisoheptadecanoylphosphatidylserine <-> CO2 + Dianteisoheptadecanoylphosphatidylethanolamine | cytosol | 4.1.1.65 | BCPNCO_00195 | -
isotetradecanoyl-phosphatidylserine decarboxylase | 2 H+ + Diisotetradecanoylphosphatidylserine <-> CO2 + Diisotetradecanoylphosphatidylethanolamine | cytosol | 4.1.1.65 | BCPNCO_00195 | -
isopentadecanoyl-phosphatidylserine decarboxylase | 2 H+ + Diisopentadecanoylphosphatidylserine <-> CO2 + Diisopentadecanoylphosphatidylethanolamine | cytosol | 4.1.1.65 | BCPNCO_00195 | -
anteisopentadecanoyl-phosphatidylserine decarboxylase | 2 H+ + Dianteisopentadecanoylphosphatidylserine <-> CO2 + Dianteisopentadecanoylphosphatidylethanolamine | cytosol | 4.1.1.65 | BCPNCO_00195 | -
isohexadecanoyl-phosphatidylserine decarboxylase | 2 H+ + Diisohexadecanoylphosphatidylserine <-> CO2 + Diisohexadecanoylphosphatidylethanolamine | cytosol | 4.1.1.65 | BCPNCO_00195 | -
archaetidylserine decarboxylase | H+ + 2,3-O-phytanyl-sn-glycero-1-phosphoserine -> CO2 + 2,3-O-phytanyl-sn-glycero-1-phosphoethanolamine | cytosol | 4.1.1.65 | BCPNCO_00195 | -
hydroxyarchaetidylserine decarboxylase | H+ + 2-O-(3’-hydroxy)phytanyl-3-O-phytanyl-sn-glycero-l-phosphoserine -> CO2 + 2-O-(3’-hydroxy)phytanyl-3-O-phytanyl-sn-glycero-l-phosphoethanolamine | cytosol | 4.1.1.65 | BCPNCO_00195 | -